One subsystem of Brevundimonas-naejangsanensis (paromita98/RECONSTRUCTION-OF-GENOME-SCALE-METABOLIC-MODEL), a genome-scale metabolic model of Brevundimonas naejangsanensis: 3 reactions and 1 gene.

reaction | equation | compartment | EC | gene rule | PMID
ATP:pantothenate 4'-phosphotransferase | ATP + Pantetheine → H+ + ADP + Phosphopantetheine | cytosol | 2.7.1.33 | NZ_CP032707_1_2886447_2885677 | -
ATP:pantothenate 4'-phosphotransferase | ATP + N-Pantothenoylcysteine → H+ + ADP + (R)-4'-Phosphopantothenoyl-L-cysteine | cytosol | 2.7.1.33 | NZ_CP032707_1_2886447_2885677 | -
ATP:pantothenate 4'-phosphotransferase | ATP + PAN → H+ + ADP + 4-phosphopantothenate | cytosol | 2.7.1.33 | NZ_CP032707_1_2886447_2885677 | -

Subsystem: phosphopantothenate biosynthesis I